EMBL GEMs Kocuria rhizophila DC2201 DC2201 NBRC 103217: Redox Metabolism
Organism: Kocuria rhizophila DC2201 DC2201 NBRC 103217
6 reactions and 6 genes.
The model file names no subsystems; reactions are grouped by the subsystem or pathway that their identifiers have in BiGG, VMH, KEGG or MetaCyc, so a group may be only a fragment of its pathway.

1. Aldehyde dehydrogenase  formaldehyde  NAD (ALDD1), EC 1.2.1.46
   Formaldehyde + H2O + NAD+ -> Formate + 2 H+ + NADH  (cytosol)
   Genes: WP_012397091.1 or WP_012398081.1 or WP_012399054.1 or WP_012399271.1

2. BMNMSHS
   Mycothiol (reduced) + Bimane -> 2 H+ + Bimane conjugated mycothiol (mtb)  (cytosol)

3. Cys-1D-myo-inositol 2-deoxy-D-glucopyranoside synthase (CIGAMS)
   ATP + L-Cysteine + 1D-myo-inositol 2-deoxy-D-glucopyranoside -> AMP + 2 H+ + Diphosphate + Cys-1D-myo-inositol 2-deoxy-D-glucopyranoside  (cytosol)
   Genes: WP_012398460.1

4. Formyl coa hydrolase (FCOAH2), EC 3.1.2.10
   Formyl-CoA + H2O -> CoA + Formate + H+  (cytosol)

5. MYCTR
   NADP+ + 2 Mycothiol (reduced) <-> H+ + NADPH + Mycothiol (oxidized - dimer)  (cytosol)
   Genes: WP_012398571.1

6. MYCTR2
   Oxidized glutathione + 2 Mycothiol (reduced) <-> 2 Reduced glutathione + Mycothiol (oxidized - dimer)  (cytosol)
   Genes: WP_012398571.1

Genes: WP_012397091.1, WP_012398081.1, WP_012399054.1, WP_012399271.1, WP_012398460.1, WP_012398571.1